Purine metabolism in [Firmicutes] bacterium CAG:345 (metagenomic species pangenome msp_0955)
Subsystem of Gut microbiome atlas model msp_0955, a genome-scale metabolic model of [Firmicutes] bacterium CAG:345 (metagenomic species pangenome msp_0955). It holds 55 reactions.
The model file names no subsystems; reactions are grouped by the subsystem or pathway that their identifiers have in BiGG, VMH, KEGG or MetaCyc, so a group may be only a fragment of its pathway.

1. ATP phosphohydrolase (protein-secreting) (rxn00062), EC 3.6.1.3, 3.6.1.5, 3.6.1.8, 3.6.1.15, 3.6.3.1, 3.6.3.2, 3.6.3.3, 3.6.3.4, 3.6.3.5, 3.6.3.6, 3.6.3.7, 3.6.3.8, 3.6.3.9, 3.6.3.10, 3.6.3.11, 3.6.3.12, 3.6.3.14, 3.6.3.15, 3.6.3.16, 3.6.3.17, 3.6.3.18, 3.6.3.19, 3.6.3.20, 3.6.3.21, 3.6.3.22, 3.6.3.23, 3.6.3.24, 3.6.3.25, 3.6.3.26, 3.6.3.27, 3.6.3.28, 3.6.3.29, 3.6.3.30, 3.6.3.31, 3.6.3.32, 3.6.3.33, 3.6.3.34, 3.6.3.35, 3.6.3.36, 3.6.3.37, 3.6.3.38, 3.6.3.39, 3.6.3.40, 3.6.3.41, 3.6.3.42, 3.6.3.43, 3.6.3.44, 3.6.3.46, 3.6.3.47, 3.6.3.48, 3.6.3.49, 3.6.3.50, 3.6.3.51, 3.6.3.52, 3.6.3.53, 3.6.4.1, 3.6.4.2, 3.6.4.3, 3.6.4.4, 3.6.4.5, 3.6.4.6, 3.6.4.7, 3.6.4.8, 3.6.4.9, 3.6.4.10, 3.6.4.11, 3.6.1.-
   H2O + ATP => ADP + Phosphate + H+  (cytosol)

2. ATP:AMP phosphotransferase (rxn00097), EC 2.7.4.3
   ATP + AMP <=> 2 ADP  (cytosol)

3. Urea amidohydrolase (rxn00101), EC 3.5.1.5
   H2O + 2 H+ + Urea => CO2 + 2 NH3  (cytosol)

4. Adenosine 5'-monophosphate phosphohydrolase (rxn00132), EC 3.1.3.5, 3.1.3.5
   H2O + AMP => Phosphate + H+ + Adenosine  (cytosol)

5. Adenosine ribohydrolase (rxn00927), EC 3.2.2.1, 3.2.2.7, 3.2.2.8
   H2O + Adenosine <=> D-Ribose + Adenine  (cytosol)

6. Guanosine ribohydrolase (rxn01226), EC 3.2.2.1, 3.2.2.8
   H2O + Guanosine <=> D-Ribose + Guanine  (cytosol)

7. Inosine ribohydrolase (rxn01299), EC 3.2.2.1, 3.2.2.2, 3.2.2.8
   H2O + Inosine <=> D-Ribose + HYXN  (cytosol)

8. Xanthosine ribohydrolase (rxn01545), EC 3.2.2.1, 3.2.2.8
   H2O + Xanthosine <=> D-Ribose + XAN  (cytosol)

9. XMP:pyrophosphate phosphoribosyltransferase (rxn01544), EC 2.4.2.22, 2.4.2.8
   PRPP + XAN => PPi + XMP  (cytosol)

10. IMP:NAD+ oxidoreductase (rxn00834), EC 1.1.1.205
   H2O + NAD + IMP <=> NADH + H+ + XMP  (cytosol)

11. Xanthosine-5'-phosphate:ammonia ligase (AMP-forming) (rxn00916), EC 6.3.4.1, 6.3.5.2
   ATP + NH3 + XMP <=> PPi + AMP + H+ + GMP  (cytosol)

12. ATP:(d)GMP phosphotransferase (rxn00239), EC 2.7.4.8
   ATP + GMP <=> ADP + GDP  (cytosol)

13. Guanosine 5'-monophosphate phosphohydrolase (rxn00913), EC 3.1.3.5, 3.1.3.5
   H2O + GMP => Phosphate + H+ + Guanosine  (cytosol)

14. guanosine:orthophosphate ribosyltransferase (rxn01548), EC 2.4.2.1, 2.4.2.15
   Phosphate + H+ + Guanosine <=> Guanine + Ribose 1-phosphate  (cytosol)

15. GMP:pyrophosphate phosphoribosyltransferase (rxn00915), EC 2.4.2.7, 2.4.2.8, 2.4.2.22
   PRPP + Guanine => PPi + GMP  (cytosol)

16. Deoxyguanosine:orthophosphate ribosyltransferase (rxn01446), EC 2.4.2.1, 2.4.2.4
   Phosphate + H+ + Deoxyguanosine <=> Guanine + deoxyribose-1-phosphate  (cytosol)

17. Deoxyadenosine:orthophosphate ribosyltransferase (rxn01859), EC 2.4.2.1, 2.4.2.4
   Phosphate + H+ + Deoxyadenosine <=> Adenine + deoxyribose-1-phosphate  (cytosol)

18. AMP:pyrophosphate phosphoribosyltransferase (rxn00139), EC 2.4.2.7, 2.4.2.8
   PRPP + Adenine => PPi + AMP  (cytosol)

19. Adenosine:orthophosphate ribosyltransferase (rxn01138), EC 2.4.2.1
   Phosphate + H+ + Adenosine <=> Adenine + Ribose 1-phosphate  (cytosol)

20. inosine:orthophosphate ribosyltransferase (rxn01358), EC 2.4.2.1, 2.4.2.15
   Phosphate + H+ + Inosine <=> HYXN + Ribose 1-phosphate  (cytosol)

21. IMP:pyrophosphate phosphoribosyltransferase (rxn00836), EC 2.4.2.8
   PRPP + HYXN => PPi + IMP  (cytosol)

22. Inosine 5'-monophosphate phosphohydrolase (rxn00831), EC 3.1.3.5, 3.1.3.5
   H2O + IMP => Phosphate + H+ + Inosine  (cytosol)

23. IMP:L-aspartate ligase (GDP-forming) (rxn00838), EC 6.3.4.4
   GTP + L-Aspartate + IMP <=> Phosphate + GDP + 2 H+ + Adenylosuccinate  (cytosol)

24. N6-(1,2-Dicarboxyethyl)AMP AMP-lyase (rxn00800), EC 4.3.2.2
   Adenylosuccinate <=> AMP + Fumarate  (cytosol)

25. 1-(5'-Phosphoribosyl)-5-amino-4-(N-succinocarboxamide)-imidazole (rxn03136), EC 4.3.2.2
   SAICAR <=> Fumarate + AICAR  (cytosol)

26. Deoxyinosine:orthophosphate ribosyltransferase (rxn01985), EC 2.4.2.1, 2.4.2.4
   Phosphate + H+ + Deoxyinosine <=> HYXN + deoxyribose-1-phosphate  (cytosol)

27. Xanthosine:orthophosphate ribosyltransferase (rxn01649), EC 2.4.2.1
   Phosphate + H+ + Xanthosine <=> XAN + Ribose 1-phosphate  (cytosol)

28. Xanthosine-5'-phosphate:L-glutamine amido-ligase (AMP-forming) (rxn00917), EC 6.3.5.2
   H2O + ATP + L-Glutamine + XMP => PPi + AMP + L-Glutamate + H+ + GMP  (cytosol)

29. Xanthosine 5'-phosphate phosphohydrolase (rxn01961), EC 3.1.3.5, 3.1.3.5
   H2O + XMP => Phosphate + H+ + Xanthosine  (cytosol)

30. P1,P4-Bis(5'-adenosyl) tetraphosphate nucleotidohydrolase (rxn00133), EC 3.6.1.17
   H2O + AppppA => ATP + AMP  (cytosol)

31. Guanosine 5'-triphosphate pyrophosphohydrolase (rxn00301), EC 3.6.1.8, 3.6.1.19
   H2O + GTP => PPi + GMP  (cytosol)

32. ATP:GTP 3'-pyrophosphotransferase (rxn00303), EC 2.7.6.5
   ATP + GTP => AMP + Guanosine 5'-triphosphate,3'-diphosphate  (cytosol)

33. GTP:pyruvate O2-phosphotransferase (rxn00304), EC 2.7.1.40
   GDP + Phosphoenolpyruvate => Pyruvate + GTP  (cytosol)

34. Inosine 5'-triphosphate pyrophosphohydrolase (rxn00514), EC 3.6.1.8, 3.6.1.19
   H2O + ITP => PPi + IMP  (cytosol)

35. ADPribose ribophosphohydrolase (rxn00775), EC 3.6.1.13
   H2O + ADPribose => AMP + ribose-5-phosphate  (cytosol)

36. 5-Phosphoribosylamine:pyrophosphate phosphoribosyltransferase (rxn00790), EC 2.4.2.14
   H2O + L-Glutamine + PRPP => PPi + L-Glutamate + 5-Phosphoribosylamine  (cytosol)

37. 5-Phospho-D-ribosylamine:glycine ligase (ADP-forming) (rxn02895), EC 6.3.4.13
   ATP + Glycine + 5-Phosphoribosylamine => ADP + Phosphate + H+ + GAR  (cytosol)

38. 10-Formyltetrahydrofolate:5'-phosphoribosylglycinamide (rxn03004), EC 2.1.2.2
   10-Formyltetrahydrofolate + GAR => H+ + Tetrahydrofolate + N-Formyl-GAR  (cytosol)

39. 5'-Phosphoribosylformylglycinamide:L-glutamine amido-ligase (rxn03084), EC 6.3.5.3
   H2O + ATP + L-Glutamine + N-Formyl-GAR => ADP + Phosphate + L-Glutamate + H+ + 5'-Phosphoribosylformylglycinamidine  (cytosol)

40. 2-(Formamido)-N1-(5-phosphoribosyl)acetamidine cyclo-ligase (rxn02937), EC 6.3.3.1
   ATP + 5'-Phosphoribosylformylglycinamidine <=> ADP + Phosphate + H+ + AIR  (cytosol)

41. P1,P4-Bis(5'-nucleosyl)-tetraphosphate nucleotidohydrolase (rxn00918), EC 3.6.1.17
   H2O + GppppG => GTP + GMP  (cytosol)

42. P1,P4-Bis(5'-nucleosyl)-tetraphosphate nucleotidohydrolase (rxn02020), EC 3.6.1.17
   H2O + XppppX => XMP + XTP  (cytosol)

43. XTP pyrophosphohydrolase (rxn01962), EC 3.6.1.19
   H2O + XTP => PPi + XMP  (cytosol)

44. 2'-Deoxyinosine-5'-triphosphate pyrophosphohydrolase (rxn02518), EC 3.6.1.19
   H2O + dITP => PPi + dIMP  (cytosol)

45. 2',3'-Cyclic AMP 3'-nucleotidohydrolase (rxn02521), EC 3.1.4.16
   H2O + 2',3'-Cyclic AMP => 3'-AMP  (cytosol)

46. 3'-Adenosine monophosphate phosphohydrolase (rxn01139), EC 3.1.3.6
   H2O + 3'-AMP => Phosphate + H+ + Adenosine  (cytosol)

47. 1-(5'-Phosphoribosyl)-5-amino-4-imidazolecarboxamide:pyrophosphate (rxn03039), EC 2.4.2.7
   PRPP + 5-Amino-4-imidazolecarboxyamide => PPi + AICAR  (cytosol)

48. 2',3'-Cyclic GMP 3'-nucleotidohydrolase (rxn03483), EC 3.1.4.16
   H2O + 2',3'-Cyclic GMP => Gp  (cytosol)

49. Guanosine 3'-phosphate phosphohydrolase (rxn01549), EC 3.1.3.6
   H2O + Gp => Phosphate + H+ + Guanosine  (cytosol)

50. Ribonucleotide reductase: GTP (rxn05234), EC 1.17.4.2
   GTP + trdrd => H2O + dGTP + trdox  (cytosol)

51. 2'-Deoxyguanosine 5'-triphosphate pyrophosphohydrolase (rxn01351), EC 3.6.1.19
   H2O + dGTP => PPi + dGMP  (cytosol)

52. 2'-Deoxyguanosine 5'-monophosphate phosphohydrolase (rxn01445), EC 3.1.3.5, 3.1.3.5
   H2O + dGMP => Phosphate + H+ + Deoxyguanosine  (cytosol)

53. dGTP triphosphohydrolase (rxn01352), EC 3.1.5.1
   H+ + Deoxyguanosine + Triphosphate => H2O + dGTP  (cytosol)

54. ATP:(d)GMP phosphotransferase (rxn01509), EC 2.7.4.12, 2.7.4.8
   ATP + dGMP <=> ADP + dGDP  (cytosol)

55. dATP:pyruvate O2-phosphotransferase (rxn01354), EC 2.7.1.40
   Phosphoenolpyruvate + dGDP => Pyruvate + dGTP  (cytosol)